Dipeptidases in Saccharomyces cerevisiae S288C
Subsystem of Model Exported from COBRA Toolbox (hongzhonglu/yeast_GEM_multi_omics_analysis), a genome-scale metabolic model of Saccharomyces cerevisiae S288C. It holds 10 reactions and 2 genes.

1. Methionine aminopeptidase 2 (MAP 2) (MetAP 2) (EC 3.4.11.18) (Peptidase M) (r_4156)
   H2O + Met-Ala <=> L-methionine + L-alanine  (cytoplasm)
   Genes: MAP2 or MAP1
   Note: added after new annotation (PR #142)

2. dipeptidase (r_4362)
   H2O + Gly-Met => L-methionine + L-glycine  (cytoplasm)

3. dipeptidase (r_4386)
   H2O + Ala-Asp => L-aspartate + L-alanine  (cytoplasm)

4. L-alanyl-gamma-L-glutamate peptidase (r_4409)
   H2O + Ala-Glu => L-glutamate + L-alanine  (cytoplasm)

5. cytosol nonspecific dipeptidase (r_4414)
   H2O + Ala-Gln => L-glutamine + L-alanine  (cytoplasm)

6. Cytosol non-specific dipeptidase (r_4415)
   H2O + Ala-His => L-histidine + L-alanine  (cytoplasm)

7. Cytosol non-specific dipeptidase (r_4416)
   H2O + Ala-Thr => L-alanine + L-threonine  (cytoplasm)

8. Cytosol non-specific dipeptidase (r_4417)
   H2O + Gly-Asn => L-asparagine + L-glycine  (cytoplasm)

9. Cytosol non-specific dipeptidase (r_4418)
   H2O + Gly-Gln => L-glutamine + L-glycine  (cytoplasm)

10. cytosol nonspecific dipeptidase (r_4439)
   H2O + Gly-Glu => L-glutamate + L-glycine  (cytoplasm)